Pantothenate and CoA biosynthesis - Corynebacterium pseudotuberculosis 267
KEGG pathway cor00770
Organism: Corynebacterium pseudotuberculosis 267 (Prokaryotes > Bacteria > Actinomycetota > Corynebacterium)
Derived from the reference map by orthology, which does not show that the pathway is active here.
Class: Metabolism > Metabolism of cofactors and vitamins

Coenzyme A biosynthesis, pantothenate => CoA (module M00120, complete in this genome):
(1) Pantothenate => D-4'-Phosphopantothenate. ATP + Pantothenate <=> ADP + D-4'-Phosphopantothenate (R03018, EC 2.7.1.33). Catalysed by type I pantothenate kinase: coaA (Cp267_0761).
(2) D-4'-Phosphopantothenate => (R)-4'-Phosphopantothenoyl-L-cysteine. CTP + D-4'-Phosphopantothenate + L-Cysteine <=> CMP + Diphosphate + (R)-4'-Phosphopantothenoyl-L-cysteine (R04231, EC 6.3.2.5). Catalysed by phosphopantothenoylcysteine decarboxylase / phosphopantothenate---cysteine ligase: coaBC (Cp267_1174).
(3) (R)-4'-Phosphopantothenoyl-L-cysteine => Pantetheine 4'-phosphate. (R)-4'-Phosphopantothenoyl-L-cysteine <=> Pantetheine 4'-phosphate + CO2 (R03269, EC 4.1.1.36). Catalysed by phosphopantothenoylcysteine decarboxylase / phosphopantothenate---cysteine ligase: coaBC.
(4) Pantetheine 4'-phosphate <=> Dephospho-CoA. ATP + Pantetheine 4'-phosphate <=> Diphosphate + Dephospho-CoA (R03035, EC 2.7.7.3). Catalysed by pantetheine-phosphate adenylyltransferase: coaD (Cp267_0961).
(5) Dephospho-CoA => CoA. ATP + Dephospho-CoA <=> ADP + CoA (R00130, EC 2.7.1.24). Catalysed by dephospho-CoA kinase: coaE (Cp267_0974).

Pantothenate biosynthesis, valine/L-aspartate => pantothenate (module M00119, partly present):
(1) L-Valine <=> 3-Methyl-2-oxobutanoic acid. L-Valine + 2-Oxoglutarate <=> 3-Methyl-2-oxobutanoic acid + L-Glutamate (R01214, EC 2.6.1.42). Catalysed by branched-chain amino acid aminotransferase: ilvE (Cp267_1492).
(2) 3-Methyl-2-oxobutanoic acid => 2-Dehydropantoate. Reaction R01226. No gene is listed for this step.
(3) 2-Dehydropantoate <=> (R)-Pantoate. (R)-Pantoate + NADP+ <=> 2-Dehydropantoate + NADPH + H+ (R02472, EC 1.1.1.169). Catalysed by 2-dehydropantoate 2-reductase: panE (Cp267_0787).
(4) New starting compound: L-Aspartate => beta-Alanine. Reaction R00489. No gene is listed for this step.
(5) (R)-Pantoate + beta-Alanine => Pantothenate. ATP + (R)-Pantoate + beta-Alanine <=> AMP + Diphosphate + Pantothenate (R02473, EC 6.3.2.1). Catalysed by pantoate--beta-alanine ligase: panC (Cp267_1854).

Further reactions:
  CoA + Apo-[acyl-carrier protein] => Acyl-carrier protein + Adenosine 3',5'-bisphosphate. CoA + Apo-[acyl-carrier protein] <=> Adenosine 3',5'-bisphosphate + Acyl-carrier protein (R01625, EC 2.7.8.7). Catalysed by holo-[acyl-carrier protein] synthase: acpS (Cp267_1710); enterobactin synthetase component D / holo-[acyl-carrier protein] synthase: entD (Cp267_1329).
  Acyl-carrier protein => Pantetheine 4'-phosphate + Apo-[acyl-carrier protein]. Acyl-carrier protein + H2O <=> Pantetheine 4'-phosphate + Apo-[acyl-carrier protein] (R01623, EC 3.1.4.14). Catalysed by [acyl-carrier-protein] phosphodiesterase: Cp267_1330.
  Pyruvate => (S)-2-Acetolactate. (S)-2-Acetolactate + CO2 <=> 2 Pyruvate (R00226, EC 2.2.1.6). Catalysed by acetolactate synthase I/III small subunit: ilvH (Cp267_0927).
  (S)-2-Acetolactate => (R)-2,3-Dihydroxy-3-methylbutanoate. (R)-2,3-Dihydroxy-3-methylbutanoate + NADP+ <=> (S)-2-Acetolactate + NADPH + H+ (R04439, EC 1.1.1.86). Catalysed by ketol-acid reductoisomerase: ilvC (Cp267_0928).
  (R)-2,3-Dihydroxy-3-methylbutanoate => 3-Methyl-2-oxobutanoic acid. (R)-2,3-Dihydroxy-3-methylbutanoate <=> 3-Methyl-2-oxobutanoic acid + H2O (R04441, EC 4.2.1.9). Catalysed by dihydroxy-acid dehydratase: ilvD (Cp267_0922).
  Pantetheine => Pantetheine 4'-phosphate. ATP + Pantetheine <=> ADP + Pantetheine 4'-phosphate (R02971, EC 2.7.1.33). Catalysed by type I pantothenate kinase: coaA.
  N-((R)-Pantothenoyl)-L-cysteine => (R)-4'-Phosphopantothenoyl-L-cysteine. ATP + N-((R)-Pantothenoyl)-L-cysteine <=> ADP + (R)-4'-Phosphopantothenoyl-L-cysteine (R04391, EC 2.7.1.33). Catalysed by type I pantothenate kinase: coaA.

Other genes on the map:
  /: holo-[acyl-carrier protein] synthase [EC:6.3.2.14 2.7.8.7]

Modules complete in this genome:
  Coenzyme A biosynthesis, pantothenate => CoA (M00120)
